C_scindens_ATCC35704 (cumbof/muODE): L-asparagine degradation I
Organism: an organism or community that the file does not name
4 reactions and 1 gene.

1. L-Glutamine amidohydrolase, EC 3.5.1.38, 3.5.1.2
   H2O + L-Glutamine → NH3 + L-Glutamate  (cytosol)
   Genes: CP036170_1_2125

2. L-Asparagine amidohydrolase, EC 3.5.1.38, 3.5.1.2
   H2O + L-Asparagine → NH3 + L-Aspartate  (cytosol)
   Genes: CP036170_1_2125

3. L-Aspartate ammonia-lyase, EC 3.5.1.38, 3.5.1.2
   L-Aspartate → NH3 + Fumarate  (cytosol)
   Genes: CP036170_1_2125

4. D-Glutamine amidohydrolase, EC 3.5.1.38, 3.5.1.2
   H2O + D-Glutamine → NH3 + D-Glutamate  (cytosol)
   Genes: CP036170_1_2125